One subsystem of Model Exported from COBRA Toolbox (hongzhonglu/yeast_GEM_multi_omics_analysis), a genome-scale metabolic model of Saccharomyces cerevisiae S288C: 10 reactions and 23 genes.

1. 1,3-beta-glucan synthase
   UDP-D-glucose -> (1->3)-beta-D-glucan + H+ + UDP  (cytoplasm)
   Genes: (RHO1 [YPR165W] and FKS1 [YLR342W]) or (RHO1 [YPR165W] and GSC2 [YGR032W]) or (RHO1 [YPR165W] and FKS3 [YMR306W])
   Note: MetaNetX ID curated (PR #220)

2. 1,6-beta-glucan synthase
   UDP-D-glucose -> (1->6)-beta-D-glucan + H+ + UDP  (cytoplasm)
   Genes: SKN1 [YGR143W] or KRE6 [YPR159W]

3. alpha,alpha-trehalase
   H2O + trehalose -> 2 D-glucose  (cytoplasm)
   Genes: ATH1 [YPR026W] or NTH2 [YBR001C]

4. alpha,alpha-trehalose-phosphate synthase (UDP-forming)
   D-glucose 6-phosphate + UDP-D-glucose -> alpha,alpha-trehalose 6-phosphate + H+ + UDP  (cytoplasm)
   Genes: (TPS1 [YBR126C] and TPS2 [YDR074W] and TSL1 [YML100W]) or (TPS1 [YBR126C] and TPS2 [YDR074W] and TPS3 [YMR261C])
   Note: MetaNetX ID curated (PR #220)

5. trehalose-phosphatase
   alpha,alpha-trehalose 6-phosphate + H2O -> phosphate + trehalose  (cytoplasm)
   Genes: (TPS1 [YBR126C] and TPS2 [YDR074W] and TSL1 [YML100W]) or (TPS1 [YBR126C] and TPS2 [YDR074W] and TPS3 [YMR261C])

6. alpha,alpha-trehalase
   H2O + trehalose -> 2 D-glucose  (cytoplasm)
   Genes: NTH1 [YDR001C]

7. exo-1,3-beta-glucan glucohydrase
   (1->3)-beta-D-glucan + H2O -> D-glucose  (cytoplasm)
   Genes: EXG2 [YDR261C] or BGL2 [YGR282C] or EXG1 [YLR300W] or DSE4 [YNR067C] or SPR1 [YOR190W]

8. glycogen (starch) synthase
   UDP-D-glucose -> glycogen + H+ + UDP  (cytoplasm)
   Genes: (GSY1 [YFR015C] and GLG2 [YJL137C]) or (GSY1 [YFR015C] and GLG1 [YKR058W]) or (GLG2 [YJL137C] and GSY2 [YLR258W]) or (GLG1 [YKR058W] and GSY2 [YLR258W])
   Note: MetaNetX ID curated (PR #220) | model.S(610,399) curated (PR #222)

9. sucrose hydrolyzing enzyme
   H2O + sucrose -> D-fructose + D-glucose  (cytoplasm)
   Genes: SUC2 [YIL162W]

10. alpha-glucosidase
   H2O + 6-O-alpha-D-glucopyranosyl-D-fructofuranose -> D-fructose + D-glucose  (cytoplasm)

Genes: RHO1, FKS1, GSC2, FKS3, SKN1, KRE6, ATH1, NTH2, NTH1, TPS1, TPS2, TSL1, TPS3, EXG2, BGL2, EXG1, DSE4, SPR1, GSY1, GLG2, GLG1, GSY2, SUC2

Subsystem: Starch and sucrose metabolism